One subsystem of Thalassiosira pseudonana CCMP 1335, acclimated to 200 umol photons m-2 s-1 (jzavorskas/GCB_Diatom), a genome-scale metabolic model of Thalassiosira pseudonana: 36 reactions and 32 genes.

1. methionine adenosyltransferase, EC 2.5.1.6
   L-Methionine + H2O + ATP => Phosphate + S-Adenosyl-L-methionine + Diphosphate  (peroxisome)
   Genes: G_Thaps3a_39946 [Thaps3a_39946]
   Note: KEGG: R00177
BIOCYC: S-ADENMETSYN-RXN
REFERENCES: 10.1186/s40064-015-1163-8
MNXR: MNXR3487

2. Cysteine synthase, EC 2.5.1.47
   O-Acetyl-L-serine + Hydrogen sulfide => Acetate + L-Cysteine  (cytosol)
   Genes: G_Thaps3a_11134 [Thaps3a_11134]
   Note: KEGG: R00897
BIOCYC: ACSERLY-RXN
MNXR: MNXR30965

3. L-Cysteine:2-oxoglutarate aminotransferase, EC 2.6.1.1
   2-Oxoglutarate + L-Cysteine <=> L-Glutamate + Mercaptopyruvate  (cytosol)
   Genes: G_Thaps3a_2920 [Thaps3a_2920]
   Note: KEGG: R00895
BIOCYC: CYSTEINE-AMINOTRANSFERASE-RXN
MNXR: MNXR30967

4. 4-Methylthio-2-oxobutanoate transaminase, EC 2.6.1.5
   L-Glutamate + 4-Methylthio-2-oxobutanoic acid <=> 2-Oxoglutarate + L-Methionine  (cytosol)
   Genes: G_Thaps3a_22078 [Thaps3a_22078]
   Note: KEGG: R07396
BIOCYC: RXN-14147
MNXR: MNXR32571

5. L-Cysteate:2-oxoglutarate aminotransferase, EC 2.6.1.1
   2-Oxoglutarate + L-Cysteate <=> L-Glutamate + 3-Sulfopyruvate  (cytosol)
   Note: KEGG: R02433
MNXR: MNXR95161
BIOCYC: RXN-11737

6. (2R)-3-sulfolactate:NAD+ oxidoreductase, EC 1.1.1.37
   NADP+ + (R)-3-sulfolactate <=> H+ + NADPH + 3-Sulfopyruvate  (cytosol)
   Genes: G_Thaps3a_25953 [Thaps3a_25953]
   Note: KEGG: R07136
BIOCYC: R230-RXN
MNXR: MNXR110837

7. Methionine adenosyltransferase, EC 2.5.1.6
   ATP + H2O + L-Methionine => Phosphate + Diphosphate + S-Adenosyl-L-methionine  (cytosol)
   Genes: G_Thaps3a_21815 [Thaps3a_21815]
   Note: KEGG: R00177
BIOCYC: S-ADENMETSYN-RXN
REFERENCES: 10.1186/s40064-015-1163-8
MNXR: MNXR3487

8. Aminocyclopropanecarboxylate synthase, EC 4.4.1.14
   S-Adenosyl-L-methionine => H+ + 5'-Methylthioadenosine + 1-Aminocyclopropane-1-carboxylate  (cytosol)
   Genes: G_Thaps3a_25418 [Thaps3a_25418] or G_Thaps3a_31551 [Thaps3a_31551]
   Note: KEGG: R00179
BIOCYC: 4.4.1.14-RXN
MNXR: MNXR5646

9. Aminocyclopropanecarboxylate oxidase, EC 1.14.17.4
   Oxygen + 1-Aminocyclopropane-1-carboxylate + L-Ascorbate => 2 H2O + CO2 + Dehydroascorbate + Cyanide ion + Ethylene  (cytosol)
   Genes: G_Thaps3a_7000 [Thaps3a_7000]
   Note: KEGG: R07214
MNXR: MNXR85539

10. 3-mercaptopyruvate sulfurtransferase, EC 2.8.1.2
   Cyanide ion + Mercaptopyruvate => Pyruvate + Thiocyanate  (cytosol)
   Genes: G_Thaps3a_10612 [Thaps3a_10612]
   Note: KEGG: R03106
BIOCYC: MERCAPYSTRANS-RXN
MNXR: MNXR69413

11. methylthioadenosine nucleosidase - adenosylhomocysteine nucleosidase, EC 3.2.2.9, 3.2.2.16
   H2O + 5'-Methylthioadenosine => 5-Methylthio-D-ribose + Adenine  (cytosol)
   Genes: G_Thaps3a_36459 [Thaps3a_36459]
   Note: KEGG: R01401
BIOCYC: METHYLTHIOADENOSINE-NUCLEOSIDASE-RXN
MNXR: MNXR3638

12. S-methyl-5-thioribose kinase, EC 2.7.1.100
   ATP + 5-Methylthio-D-ribose => H+ + ADP + S-Methyl-5-thio-5-deoxy-D-ribose 1-phosphate  (cytosol)
   Genes: G_Thaps3a_35896 [Thaps3a_35896]
   Note: KEGG: R04143
BIOCYC: 5-METHYLTHIORIBOSE-KINASE-RXN
MNXR: MNXR3651

13. S-methyl-5-thioribose-1-phosphate isomerase, EC 5.3.1.23
   S-Methyl-5-thio-5-deoxy-D-ribose 1-phosphate => S-Methyl-5-thio-D-ribulose 1-phosphate  (cytosol)
   Genes: G_Thaps3a_12104 [Thaps3a_12104] or G_Thaps3a_35896 [Thaps3a_35896]
   Note: KEGG: R04420
BIOCYC: 5.3.1.23-RXN
MNXR: MNXR3650

14. 5-Methylthio-5-deoxy-D-ribulose 1-phosphate dehydratase, EC 4.2.1.109
   S-Methyl-5-thio-D-ribulose 1-phosphate => H2O + 2,3-Diketo-5-methylthiopentyl-1-phosphate  (cytosol)
   Genes: G_Thaps3a_23696 [Thaps3a_23696]
   Note: KEGG: R07392
BIOCYC: R145-RXN
MNXR: MNXR3469

15. 2,3-Diketo-5-methylthiopentyl-1-phosphate phosphohydrolase, EC 3.1.3.77
   H2O + 2,3-Diketo-5-methylthiopentyl-1-phosphate => Phosphate + 1,2-Dihydroxy-5-(methylthio)pent-1-en-3-one  (cytosol)
   Genes: G_Thaps3a_23696 [Thaps3a_23696]
   Note: KEGG: R07395
BIOCYC: 3.1.3.77-RXN
MNXR: MNXR71471

16. 1,2-dihydroxy-5-(methylthio)pent-1-en-3-one:oxygen oxidoreductase, EC 1.13.11.54
   Oxygen + 1,2-Dihydroxy-5-(methylthio)pent-1-en-3-one => 2 H+ + Formate + 4-Methylthio-2-oxobutanoic acid  (cytosol)
   Genes: G_Thaps3a_24822 [Thaps3a_24822]
   Note: KEGG: R07364
BIOCYC: R147-RXN
MNXR: MNXR81721

17. 4-Methylthio-2-oxobutanoate reductase, EC 1.1.1.-
   H+ + NADH + 4-Methylthio-2-oxobutanoic acid <=> NAD+ + 2-hydroxy-4-methylthiobutyrate  (cytosol)

18. Dimethylsulfonio-2-hydroxybutyrate S-methyltransferase
   S-Adenosyl-L-methionine + 2-hydroxy-4-methylthiobutyrate => S-Adenosyl-L-homocysteine + 4-dimethylsulfonio-2-hydroxybutanoate  (cytosol)

19. adenosylhomocysteinase, EC 3.3.1.1
   H2O + S-Adenosyl-L-homocysteine => L-Homocysteine + Adenosine  (cytosol)
   Genes: G_Thaps3a_28496_5954 [Thaps3a_28496_5954]
   Note: KEGG: R00192
BIOCYC: ADENOSYLHOMOCYSTEINASE-RXN
MNXR: MNXR68320

20. cystathionine beta-synthase, EC 4.2.1.22
   L-Serine + L-Homocysteine => H2O + L-Cystathionine  (cytosol)
   Genes: G_Thaps3a_267987 [Thaps3a_267987]
   Note: NOTES: Low confidence in gene annotation
KEGG: R01290

21. Cystathionine gamma-lyase, EC 4.4.1.1
   H2O + L-Cystathionine => NH4+ + L-Cysteine + 2-Oxobutanoate  (cytosol)
   Genes: G_Thaps3a_29486 [Thaps3a_29486]
   Note: KEGG: R01001
BIOCYC: RXN-15130
MNXR: MNXR1358

22. Methionine synthase (B12 dependent) part 2
   L-Homocysteine + Methylcob(III)alamin => H+ + L-Methionine + Cob(I)alamin  (cytosol)
   Genes: Thaps3a_267155_24411_42031_269595_42030_29644_693_29646_26381_42032_29645

23. Methionine synthase part 1
   H+ + 5-Methyltetrahydrofolate + Cob(I)alamin => 5,6,7,8-Tetrahydrofolate + Methylcob(III)alamin  (cytosol)
   Genes: Thaps3a_267155_24411_42031_269595_42030_29644_693_29646_26381_42032_29645

24. Dimethylsulfoniopropinoate synthase
   H2O + 2 NAD+ + 4-dimethylsulfonio-2-hydroxybutanoate => 2 H+ + 2 NADH + CO2 + 3-(dimethylsulfonio)propanoate  (cytosol)

25. Methionine synthase reductase, EC 1.16.1.8
   NADPH + 2 S-Adenosyl-L-methionine + 2 Cob(II)alamin => H+ + NADP+ + 2 S-Adenosyl-L-homocysteine + 2 Methylcob(III)alamin  (cytosol)
   Genes: G_Thaps3a_12099 [Thaps3a_12099] or G_Thaps3a_24306 [Thaps3a_24306]
   Note: NOTES: Thaps3a_24306 localization is unknown
KEGG: R05182
BIOCYC: 2.1.1.135-RXN
MNXR: MNXR71009

26. homoserine acetyltransferase, EC 2.3.1.31
   Acetyl-CoA + L-Homoserine <=> CoA + O-Acetyl-L-homoserine  (mitochondria)
   Genes: G_Thaps3a_12141 [Thaps3a_12141]
   Note: KEGG: R01776
BIOCYC: HOMOSERINE-O-ACETYLTRANSFERASE-RXN
REFERENCES: 10.1186/s40064-015-1163-8
MNXR: MNXR3046

27. Aminocyclopropanecarboxylate synthase, EC 4.4.1.14
   S-Adenosyl-L-methionine => H+ + 1-Aminocyclopropane-1-carboxylate + 5'-Methylthioadenosine  (plastid)
   Genes: G_Thaps3a_1282 [Thaps3a_1282]
   Note: KEGG: R00179
BIOCYC: 4.4.1.14-RXN
MNXR: MNXR5646

28. 3-mercaptopyruvate sulfurtransferase, EC 2.8.1.2
   Mercaptopyruvate + Cyanide ion => Pyruvate + Thiocyanate  (plastid)
   Genes: G_Thaps3a_23710 [Thaps3a_23710]
   Note: KEGG: R03106
BIOCYC: MERCAPYSTRANS-RXN
MNXR: MNXR69413

29. cystathionine beta-lyase, EC 4.4.1.8
   H2O + L-Cystathionine => NH4+ + Pyruvate + L-Homocysteine  (mitochondria)
   Genes: G_Thaps3a_24846 [Thaps3a_24846]
   Note: NOTES: Schober, et al. (2019) verified Thaps3a_24846 localization to mitochondria.
KEGG: R01286
BIOCYC: CYSTATHIONINE-BETA-LYASE-RXN
REFERENCES: 10.1093/pcp/pcz097
MNXR: MNXR68614

30. Serine O-acetyltransferase, EC 2.3.1.30
   Acetyl-CoA + L-Serine => CoA + O-Acetyl-L-serine  (plastid)
   Genes: G_Thaps3a_37497 [Thaps3a_37497] or G_Thaps3a_31984 [Thaps3a_31984]
   Note: NOTES: Thaps3a_37497 is platid targeted according to HECTAR
KEGG: R00586
BIOCYC: SERINE-O-ACETTRAN-RXN
REFERENCES: 10.1007/s00726-013-1462-8
MNXR: MNXR4808

31. Cysteine synthase, EC 2.5.1.47
   O-Acetyl-L-serine + Hydrogen sulfide => L-Cysteine + Acetate  (plastid)
   Genes: G_Thaps3a_31829 [Thaps3a_31829]
   Note: KEGG: R00897
BIOCYC: ACSERLY-RXN
REFERENCES: 10.1007/s00726-013-1462-8
MNXR: MNXR30965

32. cystathionine beta-synthase, EC 4.2.1.22
   L-Serine + L-Homocysteine => H2O + L-Cystathionine  (plastid)
   Genes: G_Thaps3a_1247 [Thaps3a_1247]

33. L-Serine hydro-lyase, EC 4.3.1.17
   L-Serine => H2O + 2-Aminoacrylate  (plastid)
   Genes: G_Thaps3a_262207 [Thaps3a_262207]
   Note: KEGG: R00590
BIOCYC: RXN-15125
MNXR: MNXR104344

34. 2-Aminoacrylate sulfotransferase
   NADPH + 3-Phosphoadenylyl sulfate + 2-Aminoacrylate => NADP+ + Adenosine 3,5-bisphosphate + L-Cysteate  (plastid)
   Note: MNXR: MNXR94779

35. L-Cysteate:2-oxoglutarate aminotransferase, EC 2.6.1.1
   2-Oxoglutarate + L-Cysteate <=> L-Glutamate + 3-Sulfopyruvate  (mitochondria)
   Genes: G_Thaps3a_3018 [Thaps3a_3018] or G_Thaps3a_269248 [Thaps3a_269248]
   Note: NOTES: Schober, et al. (2019) verified Thaps3a_3018 and Thaps3a_269248 localization to mitochondria.
KEGG: R02433
BIOCYC: RXN-11737
REFERENCES: 10.1093/pcp/pcz097
MNXR: MNXR95161

36. (2R)-3-sulfolactate:NAD+ oxidoreductase, EC 1.1.1.37
   NAD+ + (R)-3-sulfolactate <=> H+ + NADH + 3-Sulfopyruvate  (mitochondria)
   Note: KEGG: R07136
MNXR: MNXR110837
BIOCYC: R230-RXN

Genes: G_Thaps3a_39946, G_Thaps3a_31829, G_Thaps3a_11134, G_Thaps3a_28496_5954, G_Thaps3a_12104, G_Thaps3a_35896, G_Thaps3a_36459, G_Thaps3a_12141, G_Thaps3a_1282, G_Thaps3a_25418, G_Thaps3a_31551, G_Thaps3a_7000, G_Thaps3a_23696, G_Thaps3a_24822, G_Thaps3a_22078, G_Thaps3a_2920, G_Thaps3a_23710, G_Thaps3a_10612, G_Thaps3a_21815, G_Thaps3a_24846, G_Thaps3a_29486, G_Thaps3a_37497, G_Thaps3a_31984, G_Thaps3a_267987, G_Thaps3a_1247, Thaps3a_267155_24411_42031_269595_42030_29644_693_29646_26381_42032_29645, G_Thaps3a_12099, G_Thaps3a_24306, G_Thaps3a_262207, G_Thaps3a_3018, G_Thaps3a_269248, G_Thaps3a_25953

Subsystem: Amino acid metabolism: Cysteine and Methionine metabolism